One subsystem of AGORA2 Klebsiella oxytoca 10 5245, a genome-scale metabolic model of Klebsiella oxytoca 10 5245, version 2.01: 15 reactions and 9 genes.
Reactions are grouped by the subsystem they have in other AGORA2 strains.

reaction | equation | compartment | EC | gene rule | PMID
1-deoxy-D-xylulose 5-phosphate synthase | Glyceraldehyde 3-phosphate + H+ + Pyruvate -> CO2 + 1-deoxy-D-xylulose 5-phosphate | cytoplasm | 4.1.3.37 | 883120.3.595.peg | -
1-deoxy-D-xylulose reductoisomerase, reversible | 1-deoxy-D-xylulose 5-phosphate + H+ + NADPH <-> 2-C-methyl-D-erythritol 4-phosphate + NADP+ | cytoplasm | 1.1.1.267 | HMPREF9689_RS26170 | -
2-C-methyl-D-erythritol 4-phosphate cytidylyltransferase | 2-C-methyl-D-erythritol 4-phosphate + CTP + H+ -> 4-(cytidine 5-diphospho)-2-C-methyl-D-erythritol + Diphosphate | cytoplasm | 2.7.7.60 | HMPREF9689_RS09975 | -
4-(cytidine 5-diphospho)-2-C-methyl-D-erythritol kinase | 4-(cytidine 5-diphospho)-2-C-methyl-D-erythritol + ATP -> 2-phospho-4-(cytidine 5-diphospho)-2-C-methyl-D-erythritol + ADP + H+ | cytoplasm | 2.7.1.148 | HMPREF9689_RS15120 | -
2-C-methyl-D-erythritol 2,4-cyclodiphosphate synthase | 2-phospho-4-(cytidine 5-diphospho)-2-C-methyl-D-erythritol -> 2-C-methyl-D-erythritol 2,4-cyclodiphosphate + CMP | cytoplasm | 4.6.1.12 | HMPREF9689_RS09980 | -
2C-methyl-D-erythritol 2,4 cyclodiphosphate dehydratase | 2-C-methyl-D-erythritol 2,4-cyclodiphosphate + NADH -> 1-hydroxy-2-methyl-2-(E)-butenyl 4-diphosphate + H2O + NAD+ | cytoplasm | 1.17.7.1 | HMPREF9689_RS11725 | -
1-hydroxy-2-methyl-2-(E)-butenyl 4-diphosphate reductase (dmpp) | 1-hydroxy-2-methyl-2-(E)-butenyl 4-diphosphate + H+ + NADH -> Dimethylallyl diphosphate + H2O + NAD+ | cytoplasm | 1.17.1.2 | HMPREF9689_RS27045 | -
4-hydroxy-3-methylbut-2-enyl diphosphate reductase (NADP), reversible | 1-hydroxy-2-methyl-2-(E)-butenyl 4-diphosphate + H+ + NADPH <-> Dimethylallyl diphosphate + H2O + NADP+ | cytoplasm | 1.17.1.2 | HMPREF9689_RS27045 | -
1-hydroxy-2-methyl-2-(E)-butenyl 4-diphosphate reductase (ipdp) | 1-hydroxy-2-methyl-2-(E)-butenyl 4-diphosphate + H+ + NADH -> H2O + Isopentenyl diphosphate + NAD+ | cytoplasm | 1.17.1.2 | HMPREF9689_RS27045 | -
geranylgeranyltranstransferase | 2-trans,6-trans,10-trans-geranylgeranyl diphosphate(3-) + Isopentenyl diphosphate -> all-trans-Pentaprenyl diphosphate + Diphosphate | cytoplasm | 2.5.1.81 | HMPREF9689_RS06980 | -
trans-pentaprenyltranstransferase | Isopentenyl diphosphate + all-trans-Pentaprenyl diphosphate -> all-trans-Hexaprenyl diphosphate + Diphosphate | cytoplasm | 2.5.1.90 | HMPREF9689_RS06980 | -
trans-hexaprenyltranstransferase | all-trans-Hexaprenyl diphosphate + Isopentenyl diphosphate -> all-trans-Heptaprenyl diphosphate + Diphosphate | cytoplasm | 2.5.1.30 | HMPREF9689_RS06980 | -
all-trans-Heptaprenyltransferase | all-trans-Heptaprenyl diphosphate + Isopentenyl diphosphate -> all-trans-Octaprenyl diphosphate + Diphosphate | cytoplasm | 2.5.1.90 | HMPREF9689_RS06980 | -
isopentenyl-diphosphateNAD(P)+ oxidoreductase | 1-hydroxy-2-methyl-2-(E)-butenyl 4-diphosphate + H+ + NADPH -> H2O + Isopentenyl diphosphate + NADP+ | cytoplasm | 1.17.1.2 | HMPREF9689_RS27045 | -
solanesyl-diphosphate:4-hydroxybenzoate nonaprenyltransferase | 4-hydroxybenzoate + all-trans-Nonaprenyl diphosphate; solanesyl diphosphate <-> Nonaprenyl-4-hydroxybenzoate + Diphosphate | cytoplasm | - | HMPREF9689_RS02590 | -

Subsystem: Terpenoid backbone biosynthesis